AGORA 1.03 Eikenella corrodens ATCC 23834: Citric acid cycle
Organism: Eikenella corrodens ATCC 23834
16 reactions and 17 genes.

1. Oxaloacetate synthase, reversible
   Citrate + CoA + H+ ⇌ Acetyl-CoA + H2O + Oxaloacetate  (cytosol)
   Genes: g.2194.peg.1526

2. Malate Dehydrogenase, EC 1.1.1.299, 1.1.1.37
   (S)-malate(2-) + NAD+ ⇌ H+ + NADH + Oxaloacetate  (cytosol)
   Genes: 546274.4.peg.911

3. ITP oxaloacetate carboxy lyase adding ITP phosphoenolpyruvate forming, irreversible
   ITP(3-) + Oxaloacetate → CO2 + IDP(3-) + Phosphoenolpyruvate  (cytosol)
   Genes: g.2194.peg.439

4. succinate dehyrdogenase
   FADH2 + Ubiquinone-8 ⇌ FAD + Ubiquinol-8  (cytosol)
   Genes: (g.2194.peg.2055 and g.2194.peg.2005) or g.2194.peg.2183 or g.2194.peg.2213

5. 3-Carboxy-1-hydroxypropyl-ThPP:lipoamide
   3-Carboxy-1-hydroxypropyl-ThPP + lipoamide ⇌ S-Succinyldihydrolipoamide + Thiamine diphosphate  (cytosol)
   Genes: g.2194.peg.2217

6. 2-oxoglutarate dehydrogenase
   2-Oxoglutarate + H+ + Thiamine diphosphate → 3-Carboxy-1-hydroxypropyl-ThPP + CO2  (cytosol)
   Genes: g.2194.peg.2217

7. fumarate reductase
   Fumarate + Menaquinol 8 → Menaquinone 8 + Succinate  (cytosol)
   Genes: 546274.4.peg.912 and 546274.4.peg.913 and 546274.4.peg.914 and 546274.4.peg.916

8. succinate dehydrogenase (irreversible) (menaquinone8)
   Menaquinone 8 + Succinate → Fumarate + Menaquinol 8  (cytosol)
   Genes: 546274.4.peg.912 and 546274.4.peg.913 and 546274.4.peg.914 and 546274.4.peg.916

9. fumarate reductase, EC 1.3.99.1
   2-Demethylmenaquinol 8 + Fumarate → 2-Demethylmenaquinone 8 + Succinate  (cytosol)
   Genes: 546274.4.peg.912 and 546274.4.peg.913 and 546274.4.peg.914 and 546274.4.peg.916

10. succinate dehydrogenase, EC 1.3.5.1
   FAD + Succinate ⇌ FADH2 + Fumarate  (cytosol)
   Genes: g.2194.peg.2183 or g.2194.peg.2213 or (g.2194.peg.2055 and unknown gene and g.2194.peg.2005)

11. fumarate reductase
   Fumarate + Ubiquinol-8 → Ubiquinone-8 + Succinate  (cytosol)

12. succinate dehydrogenase (irreversible)
   Ubiquinone-8 + Succinate → Fumarate + Ubiquinol-8  (cytosol)
   Genes: 546274.4.peg.912 and 546274.4.peg.913 and 546274.4.peg.914 and 546274.4.peg.916

13. Fumarase, EC 4.2.1.2
   Fumarate + H2O ⇌ (S)-malate(2-)  (cytosol)
   Genes: 546274.4.peg.1246

14. malic enzyme (NAD), EC 1.1.1.38, 1.1.1.39
   (S)-malate(2-) + NAD+ → CO2 + NADH + pyruvate  (cytosol)
   Genes: g.2194.peg.1111

15. succinyl-CoA synthetase (ADP-forming), EC 6.2.1.5
   ATP + CoA + Succinate ⇌ ADP + phosphate + Succinyl-CoA  (cytosol)
   Genes: 546274.4.peg.412 or 546274.4.peg.413

16. succinyl-CoA:enzyme N6-(dihydrolipoyl)lysine S-succinyltransferase, irreversible
   dihydrolipoamide + Succinyl-CoA → S-Succinyldihydrolipoamide + CoA  (cytosol)
   Genes: g.2194.peg.2265

Genes: g.2194.peg.2217, 546274.4.peg.912, 546274.4.peg.913, 546274.4.peg.914, 546274.4.peg.916, 546274.4.peg.1246, 546274.4.peg.911, g.2194.peg.1111, g.2194.peg.439, g.2194.peg.1526, g.2194.peg.2183, g.2194.peg.2213, g.2194.peg.2055, g.2194.peg.2005, 546274.4.peg.412, 546274.4.peg.413, g.2194.peg.2265